37326.9 (emmamglass/ProbioticsAndWomensHealth): Phosphonate and phosphinate metabolism
Organism: Nocardia brasiliensis
5 reactions and 7 genes.
The model file names no subsystems; reactions are grouped by the subsystem or pathway that their identifiers have in BiGG, VMH, KEGG or MetaCyc, so a group may be only a fragment of its pathway.
The model names genes by KEGG entries, such as stp:Strop_0082. These are probably homologs, not this organism's own genes.

- Demethylphosphinothricin + Acetyl-CoA ⇌ N-Adpt + CoA + H+ in the cytosol. acetyl-CoA:demethylphosphinothricin N-acetyltransferase (EC 2.3.1.-, 2.3.1.183), encoded by stp:Strop_0082 or mmw:Mmwyl1_0488.
- N-Adpt + H2O + 3 ATP + 2 L-Alanine ⇌ N-Acetyldemethylphosphinothricin tripeptide + 3 PPi + 3 AMP + 6 H+ in the cytosol. N-acetyldemethylphosphinothricin:L-alanine:L-alanine ligase(AMP-forming), encoded by ag:CAJ14037 or ag:CAJ14039.
- 2-Hydroxyethylphosphonate + NAD ⇌ Phosphonoacetaldehyde + NADH + H+ in the cytosol. 2-hydroxyethylphosphonate:NAD+ oxidoreductase (EC 1.1.1.309), encoded by ag:AAU00078.
- 3-Phosphonopyruvate + H+ → CO2 + Phosphonoacetaldehyde in the cytosol. 3-phosphonopyruvate carboxy-lyase (EC 4.1.1.82), encoded by nbr:O3I_021400.
- 3-Phosphonopyruvate → Phosphoenolpyruvate + H+ in the cytosol. Phosphoenolpyruvate 2,3-phosphonomutase (EC 5.4.2.9), encoded by nbr:O3I_021395.